SRR9205553.asm1 (Gibbons-Lab/2021_microbiome_course_data): Sulfur metabolism
Organism: an organism or community that the file does not name
4 reactions and 3 genes.
The model file names no subsystems; reactions are grouped by the subsystem or pathway that their identifiers have in BiGG, VMH, KEGG or MetaCyc, so a group may be only a fragment of its pathway.

reaction | equation | compartment | EC | gene rule | PMID
APSR: Adenosine 5'-phosphosulfate reductase; | Adenosine 5'-phosphosulfate + Reduced thioredoxin -> AMP + 2 H+ + Sulfite + Oxidized thioredoxin | cytosol | 1.8.4.10 | k141_113_120 or k141_39_47 | -
FDMOtau: FMNH2 dependent monooxygenase | Reduced FMN + O2 + Taurine -> Aminoacetaldehyde + FMN C17H19N4O9P + H2O + H+ + Sulfite | cytosol | - | - | -
MSULR: Metanesulfonate reductase  NADPH2 | Methanethiol + 3 H2O + 3 NADP+ <-> 4 H+ + Methanesulfonate + 3 NADPH | cytosol | 1.8.2.2 | - | -
SULR2pp: Sulfite reductase (menaquinol) periplasmic | 2 H+ [periplasm] + 3 Menaquinol 8 [cytosol] + Sulfite [periplasm] -> 3 H2O [periplasm] + Hydrogen sulfide [periplasm] + 3 Menaquinone 8 [cytosol] | several | - | k141_36_65 | -